One subsystem of bin15.mdl (vicru93/Community-scale-metabolic-modelling-in-AD), a genome-scale metabolic model of an organism or community that the file does not name: 14 reactions and 26 genes.
The model file names no subsystems; reactions are grouped by the subsystem or pathway that their identifiers have in BiGG, VMH, KEGG or MetaCyc, so a group may be only a fragment of its pathway.

- 3-Isopropylmalate <=> H2O + 2-Isopropylmaleate in the cytosol. 3-Isopropylmalate hydro-lyase (EC 4.2.1.33), encoded by bin15_SPAdes_re-assembly_contigs.fa_assembly.RAST.CDS.2072 and bin15_SPAdes_re-assembly_contigs.fa_assembly.RAST.CDS.2522 and bin15_SPAdes_re-assembly_contigs.fa_assembly.RAST.CDS.2522_mRNA and bin15_SPAdes_re-assembly_contigs.fa_assembly.RAST.CDS.2072_mRNA and bin15_SPAdes_re-assembly_contigs.fa_assembly.RAST.CDS.2071 and bin15_SPAdes_re-assembly_contigs.fa_assembly.RAST.CDS.2071_mRNA.
- 2-Isopropylmalate <=> H2O + 2-Isopropylmaleate in the cytosol. 2-Isopropylmalate hydro-lyase (EC 4.2.1.33), encoded by (bin15_SPAdes_re-assembly_contigs.fa_assembly.RAST.CDS.2072_mRNA and bin15_SPAdes_re-assembly_contigs.fa_assembly.RAST.CDS.2072) or (bin15_SPAdes_re-assembly_contigs.fa_assembly.RAST.CDS.2071 and bin15_SPAdes_re-assembly_contigs.fa_assembly.RAST.CDS.2522_mRNA and bin15_SPAdes_re-assembly_contigs.fa_assembly.RAST.CDS.2522 and bin15_SPAdes_re-assembly_contigs.fa_assembly.RAST.CDS.2071_mRNA).
- NAD + 3-Isopropylmalate <=> NADH + H+ + 2-isopropyl-3-oxosuccinate in the cytosol. 3-Isopropylmalate:NAD+ oxidoreductase (EC 1.1.1.85), encoded by bin15_SPAdes_re-assembly_contigs.fa_assembly.RAST.CDS.2557_mRNA and bin15_SPAdes_re-assembly_contigs.fa_assembly.RAST.CDS.2557.
- H+ + 2-isopropyl-3-oxosuccinate => CO2 + 4MOP in the cytosol. 2-Oxo-4-methyl-3-carboxypentanoate decarboxylation, no gene assigned.
- H2O + NAD + L-Isoleucine <=> NADH + NH3 + H+ + 3MOP in the cytosol. L-Isoleucine:NAD+ oxidoreductase(deaminating) (EC 1.4.1.9), encoded by bin15_SPAdes_re-assembly_contigs.fa_assembly.RAST.CDS.441 and bin15_SPAdes_re-assembly_contigs.fa_assembly.RAST.CDS.441_mRNA and bin15_SPAdes_re-assembly_contigs.fa_assembly.RAST.CDS.1792_mRNA and bin15_SPAdes_re-assembly_contigs.fa_assembly.RAST.CDS.2492 and bin15_SPAdes_re-assembly_contigs.fa_assembly.RAST.CDS.2625_mRNA and bin15_SPAdes_re-assembly_contigs.fa_assembly.RAST.CDS.2492_mRNA and bin15_SPAdes_re-assembly_contigs.fa_assembly.RAST.CDS.1792 and bin15_SPAdes_re-assembly_contigs.fa_assembly.RAST.CDS.2625.
- NADH + CO2 + 2-Oxobutyrate <=> NAD + D-erythro-3-Methylmalate in the cytosol. (2R,3S)-3-methylmalate:NAD+ oxidoreductase (EC 1.1.1.85), encoded by bin15_SPAdes_re-assembly_contigs.fa_assembly.RAST.CDS.2557_mRNA and bin15_SPAdes_re-assembly_contigs.fa_assembly.RAST.CDS.2557.
- H2O + Pyruvate + Acetyl-CoA => CoA + H+ + D-Citramalate in the cytosol. rxn05109 (EC 2.3.1.182), encoded by bin15_SPAdes_re-assembly_contigs.fa_assembly.RAST.CDS.2073 and bin15_SPAdes_re-assembly_contigs.fa_assembly.RAST.CDS.2559_mRNA and bin15_SPAdes_re-assembly_contigs.fa_assembly.RAST.CDS.2523_mRNA and bin15_SPAdes_re-assembly_contigs.fa_assembly.RAST.CDS.2523 and bin15_SPAdes_re-assembly_contigs.fa_assembly.RAST.CDS.2073_mRNA and bin15_SPAdes_re-assembly_contigs.fa_assembly.RAST.CDS.2559.
- Pyruvate + H+ + 2-Oxobutyrate => CO2 + 2-Aceto-2-hydroxybutanoate in the cytosol. pyruvate:2-oxobutanoate acetaldehydetransferase (decarboxylating) (EC 2.2.1.6), encoded by bin15_SPAdes_re-assembly_contigs.fa_assembly.RAST.CDS.1827 and bin15_SPAdes_re-assembly_contigs.fa_assembly.RAST.CDS.1827_mRNA.
- 2-Aceto-2-hydroxybutanoate => (R)-3-Hydroxy-3-methyl-2-oxopentanoate in the cytosol. (S)-2-Aceto-2-hydroxybutanoate:NADP+ oxidoreductase (isomerizing) (EC 5.4.99.3, 1.1.1.86), no gene assigned.
- NADPH + H+ + (R)-3-Hydroxy-3-methyl-2-oxopentanoate => NADP + 2,3-Dihydroxy-3-methylvalerate in the cytosol. (R)-2,3-Dihydroxy-3-methylpentanoate:NADP+ oxidoreductase (isomerizing) (EC 1.1.1.86), no gene assigned.
- 2,3-Dihydroxy-3-methylvalerate => H2O + 3MOP in the cytosol. (R)-2,3-Dihydroxy-3-methylpentanoate hydro-lyase (EC 4.2.1.9), encoded by bin15_SPAdes_re-assembly_contigs.fa_assembly.RAST.CDS.1826_mRNA and bin15_SPAdes_re-assembly_contigs.fa_assembly.RAST.CDS.1826.
- 2 Pyruvate + H+ => CO2 + (2S)-2-hydroxy-2-methyl-3-oxobutanoate in the cytosol. pyruvate:pyruvate acetaldehydetransferase (decarboxylating) (EC 4.1.3.18, 2.2.1.6), encoded by bin15_SPAdes_re-assembly_contigs.fa_assembly.RAST.CDS.1827 and bin15_SPAdes_re-assembly_contigs.fa_assembly.RAST.CDS.1827_mRNA.
- (2R)-2,3-dihydroxy-3-methylbutanoate => H2O + 3-Methyl-2-oxobutanoate in the cytosol. (R)-2,3-Dihydroxy-3-methylbutanoate hydro-lyase (EC 4.2.1.9), encoded by bin15_SPAdes_re-assembly_contigs.fa_assembly.RAST.CDS.1826_mRNA and bin15_SPAdes_re-assembly_contigs.fa_assembly.RAST.CDS.1826.
- H2O + Acetyl-CoA + 3-Methyl-2-oxobutanoate => CoA + H+ + 2-Isopropylmalate in the cytosol. acetyl-CoA:3-methyl-2-oxobutanoate C-acetyltransferase (thioester-hydrolysing, carboxymethyl-forming) (EC 2.3.3.13, 4.1.3.12), no gene assigned.

Genes: bin15_SPAdes_re-assembly_contigs.fa_assembly.RAST.CDS.2072, bin15_SPAdes_re-assembly_contigs.fa_assembly.RAST.CDS.2522, bin15_SPAdes_re-assembly_contigs.fa_assembly.RAST.CDS.2522_mRNA, bin15_SPAdes_re-assembly_contigs.fa_assembly.RAST.CDS.2072_mRNA, bin15_SPAdes_re-assembly_contigs.fa_assembly.RAST.CDS.2071, bin15_SPAdes_re-assembly_contigs.fa_assembly.RAST.CDS.2071_mRNA, bin15_SPAdes_re-assembly_contigs.fa_assembly.RAST.CDS.2557_mRNA, bin15_SPAdes_re-assembly_contigs.fa_assembly.RAST.CDS.2557, bin15_SPAdes_re-assembly_contigs.fa_assembly.RAST.CDS.441, bin15_SPAdes_re-assembly_contigs.fa_assembly.RAST.CDS.441_mRNA, bin15_SPAdes_re-assembly_contigs.fa_assembly.RAST.CDS.1792_mRNA, bin15_SPAdes_re-assembly_contigs.fa_assembly.RAST.CDS.2492, bin15_SPAdes_re-assembly_contigs.fa_assembly.RAST.CDS.2625_mRNA, bin15_SPAdes_re-assembly_contigs.fa_assembly.RAST.CDS.2492_mRNA, bin15_SPAdes_re-assembly_contigs.fa_assembly.RAST.CDS.1792, bin15_SPAdes_re-assembly_contigs.fa_assembly.RAST.CDS.2625, bin15_SPAdes_re-assembly_contigs.fa_assembly.RAST.CDS.1826_mRNA, bin15_SPAdes_re-assembly_contigs.fa_assembly.RAST.CDS.1826, bin15_SPAdes_re-assembly_contigs.fa_assembly.RAST.CDS.2073, bin15_SPAdes_re-assembly_contigs.fa_assembly.RAST.CDS.2559_mRNA, bin15_SPAdes_re-assembly_contigs.fa_assembly.RAST.CDS.2523_mRNA, bin15_SPAdes_re-assembly_contigs.fa_assembly.RAST.CDS.2523, bin15_SPAdes_re-assembly_contigs.fa_assembly.RAST.CDS.2073_mRNA, bin15_SPAdes_re-assembly_contigs.fa_assembly.RAST.CDS.2559, bin15_SPAdes_re-assembly_contigs.fa_assembly.RAST.CDS.1827, bin15_SPAdes_re-assembly_contigs.fa_assembly.RAST.CDS.1827_mRNA

Subsystem: Valine, leucine and isoleucine biosynthesis